ethylbenzene degradation (anaerobic) in an organism or community that the file does not name
Subsystem of NM10 (wtscott31/megasphaera-mjr8396c-gem), a genome-scale metabolic model of an organism or community that the file does not name. It holds 19 reactions and 2 genes.

- CoA + 3-Oxoadipyl-CoA → Acetyl-CoA + Succinyl-CoA in the cytosol. Succinyl-CoA:acetyl-CoA C-acyltransferase (EC 2.3.1.16, 2.3.1.9), encoded by APHY01000020_1_43 or APHY01000020_1_44. KEGG R00829; MetaNetX MNXR94967.
- Acetyl-CoA + Propionyl-CoA ⇌ CoA + 2-Methylacetoacetyl-CoA in the cytosol. acetyl-CoA:propanoyl-CoA 2-C-acetyltransferase (EC 2.3.1.16, 2.3.1.9), encoded by APHY01000020_1_43 or APHY01000020_1_44. KEGG R00927; MetaNetX MNXR95195.
- Acetyl-CoA + Butyryl-CoA ⇌ CoA + 3-Oxohexanoyl-CoA in the cytosol. butanoyl-CoA:acetyl-CoA C-butanoyltransferase (EC 2.3.1.16, 2.3.1.9), encoded by APHY01000020_1_43 or APHY01000020_1_44. KEGG R01177; MetaNetX MNXR95196.
- Acetyl-CoA + Octanoyl-CoA ⇌ CoA + 3-Oxodecanoyl-CoA in the cytosol. Octanoyl-CoA:acetyl-CoA C-acyltransferase (EC 2.3.1.16, 2.3.1.9), encoded by APHY01000020_1_43 or APHY01000020_1_44. KEGG R03778; MetaNetX MNXR95198.
- Acetyl-CoA + Myristoyl-CoA ⇌ CoA + 3-Oxopalmitoyl-CoA in the cytosol. myristoyl-CoA:acetylCoA C-myristoyltransferase (EC 2.3.1.16, 2.3.1.9), encoded by APHY01000020_1_43 or APHY01000020_1_44. KEGG R03991; MetaNetX MNXR95203.
- Acetyl-CoA + Decanoyl-CoA ⇌ CoA + 3-Oxododecanoyl-CoA in the cytosol. Decanoyl-CoA:acetyl-CoA C-acyltransferase (EC 2.3.1.16, 2.3.1.9), encoded by APHY01000020_1_43 or APHY01000020_1_44. KEGG R04742; MetaNetX MNXR95200.
- Acetyl-CoA + Hexanoyl-CoA ⇌ CoA + 3-Oxooctanoyl-CoA in the cytosol. Hexanoyl-CoA:acetyl-CoA C-acyltransferase (EC 2.3.1.16, 2.3.1.9), encoded by APHY01000020_1_43 or APHY01000020_1_44. KEGG R04747; MetaNetX MNXR109092.
- CoA + Benzoyl acetyl-CoA ⇌ H+ + Acetyl-CoA + Benzoyl-CoA in the cytosol. rxn03796 (EC 2.3.1.16, 2.3.1.9), encoded by APHY01000020_1_43 or APHY01000020_1_44. KEGG R05506; MetaNetX MNXR109642.
- Acetyl-CoA + Acyl-CoA ⇌ CoA + 3-Oxoacyl-CoA in the cytosol. Acyl-CoA:acetyl-CoA C-acyltransferase (EC 2.3.1.16, 2.3.1.9), encoded by APHY01000020_1_43 or APHY01000020_1_44. KEGG R00391; MetaNetX MNXR100928.
- Acetyl-CoA + Lauroyl-CoA ⇌ CoA + 3-Oxotetradecanoyl-CoA in the cytosol. Lauroyl-CoA:acetyl-CoA C-acyltransferase (EC 2.3.1.16, 2.3.1.9), encoded by APHY01000020_1_43 or APHY01000020_1_44. KEGG R03858; MetaNetX MNXR95201.
- Acetyl-CoA + OPC6-CoA ⇌ CoA + 3-Oxo-OPC8-CoA in the cytosol. rxn07681 (EC 2.3.1.16, 2.3.1.9), encoded by APHY01000020_1_43 or APHY01000020_1_44. KEGG R07891; MetaNetX MNXR111474.
- Acetyl-CoA + OPC4-CoA ⇌ CoA + 3-Oxo-OPC6-CoA in the cytosol. rxn07685 (EC 2.3.1.16, 2.3.1.9), encoded by APHY01000020_1_43 or APHY01000020_1_44. KEGG R07895; MetaNetX MNXR111478.
- Acetyl-CoA + (+)-7-Isojasmonic acid CoA ⇌ CoA + 3-Oxo-OPC4-CoA in the cytosol. rxn07689 (EC 2.3.1.16, 2.3.1.9), encoded by APHY01000020_1_43 or APHY01000020_1_44. KEGG R07899; MetaNetX MNXR111482.
- Acetyl-CoA + (4Z,7Z,10Z,13Z,16Z,19Z)-Docosahexaenoyl-CoA ⇌ CoA + (6Z,9Z,12Z,15Z,18Z,21Z)-3-Oxotetracosahexa-6,9,12,15,18,21-enoyl-CoA in the cytosol. rxn07727 (EC 2.3.1.16, 2.3.1.9), encoded by APHY01000020_1_43 or APHY01000020_1_44. KEGG R07937; MetaNetX MNXR111520.
- Acetyl-CoA + (4Z,7Z,10Z,13Z,16Z)-Docosapentaenoyl-CoA ⇌ CoA + (6Z,9Z,12Z,15Z,18Z)-3-Oxotetracosapenta-6,9,12,15,18-enoyl-CoA in the cytosol. rxn07743 (EC 2.3.1.16, 2.3.1.9), encoded by APHY01000020_1_43 or APHY01000020_1_44. KEGG R07953; MetaNetX MNXR111536.
- CoA + 7-Methyl-3-oxo-6-octenoyl-CoA ⇌ Acetyl-CoA + 5-Methylhex-4-enoyl-CoA in the cytosol. 7-methyl-3-oxo-6-octenoyl-CoA:acetyl-CoA C-acyltransferase (EC 2.3.1.16, 2.3.1.9), encoded by APHY01000020_1_43 or APHY01000020_1_44. KEGG R08091; MetaNetX MNXR111670.
- CoA + 5-Methyl-3-oxo-4-hexenoyl-CoA ⇌ H+ + Acetyl-CoA + Dimethylacryloyl-CoA in the cytosol. 3-methylcrotonyl-CoA:acetyl-CoA C-acyltransferase (EC 2.3.1.16, 2.3.1.9), encoded by APHY01000020_1_43 or APHY01000020_1_44. KEGG R08095; MetaNetX MNXR111674.
- CoA + 3alpha,7alpha-Dihydroxy-5beta-24-oxocholestanoyl-CoA → Propionyl-CoA + Chenodeoxyglycocholoyl-CoA in the cytosol. acetyl-CoA C-acyltransferase, putative / 3-ketoacyl-CoA thiolase, putative (EC 2.3.1.16, 2.3.1.9), encoded by APHY01000020_1_43 or APHY01000020_1_44.
- CoA + 3-Oxostearoyl-CoA → H+ + Acetyl-CoA + Palmitoyl-CoA in the cytosol. 3-ketoacyl-CoA thiolase (EC 2.3.1.16, 2.3.1.9), encoded by APHY01000020_1_43 or APHY01000020_1_44.